Path2Models BMID000000140325: genome-scale metabolic model of Ammonifex degensii (strain DSM 10501 / KC4)
Generated automatically from KEGG and MetaCyc with the SuBliMinaL Toolbox for the Path2Models project (PMID 24180668). The file also holds 1263 placeholder transport steps without genes, one for each metabolite, which are not listed.

The model has 1250 reactions, 2465 metabolites and 911 genes. Metabolites by compartment: intracellular 1216, extracellular 1216, biomass 33.
The model assigns no subsystems; reactions are grouped by the KEGG pathway of their KEGG reaction, so a group may be only a fragment of its pathway. Arrows are two-way because the pipeline did not curate directions.

Subsystems (reactions, genes):
- Reactions with no subsystem: 489, 296
- Purine metabolism: 80, 80
- Pyrimidine metabolism: 65, 59
- Fatty acid biosynthesis: 44, 9
- Porphyrin and chlorophyll metabolism: 42, 56
- Glycolysis / Gluconeogenesis: 36, 57
- Arginine and proline metabolism: 35, 46
- Phenylalanine, tyrosine and tryptophan biosynthesis: 31, 40
- Pyruvate metabolism: 30, 42
- Cysteine and methionine metabolism: 27, 28
- Aminoacyl-tRNA biosynthesis: 27, 48
- Methane metabolism: 26, 53
- Valine, leucine and isoleucine biosynthesis: 24, 20
- Pantothenate and CoA biosynthesis: 23, 28
- Amino sugar and nucleotide sugar metabolism: 22, 26
- One carbon pool by folate: 22, 18
- Glycine, serine and threonine metabolism: 21, 28
- Folate biosynthesis: 21, 15
- Carbon fixation in photosynthetic organisms: 19, 37
- Pentose phosphate pathway: 19, 37
- Carbon fixation pathways in prokaryotes: 19, 47
- Alanine, aspartate and glutamate metabolism: 19, 32
- Nitrogen metabolism: 18, 19
- Lysine biosynthesis: 18, 24
- Glyoxylate and dicarboxylate metabolism: 17, 21
- Terpenoid backbone biosynthesis: 17, 20
- Citrate cycle (TCA cycle): 16, 21
- Biotin metabolism: 16, 11
- Peptidoglycan biosynthesis: 15, 20
- Nicotinate and nicotinamide metabolism: 15, 16
- Ubiquinone and other terpenoid-quinone biosynthesis: 14, 11
- Galactose metabolism: 12, 10
- Fructose and mannose metabolism: 11, 14
- Histidine metabolism: 10, 17
- Riboflavin metabolism: 10, 10
- Sulfur metabolism: 9, 13
- Butanoate metabolism: 9, 11
- Starch and sucrose metabolism: 8, 12
- Glutathione metabolism: 8, 6
- Valine, leucine and isoleucine degradation: 8, 14
- Selenocompound metabolism: 8, 11
- Thiamine metabolism: 8, 9
- Glycerophospholipid metabolism: 7, 10
- Biosynthesis of unsaturated fatty acids: 6, 5
- beta-Alanine metabolism: 6, 9
- Phenylalanine metabolism: 6, 10
- D-Glutamine and D-glutamate metabolism: 6, 15
- Streptomycin biosynthesis: 6, 10
- C5-Branched dibasic acid metabolism: 4, 7
- Tyrosine metabolism: 4, 3
- Polyketide sugar unit biosynthesis: 4, 8
- Propanoate metabolism: 4, 6
- Lysine degradation: 4, 1
- Glucosinolate biosynthesis: 3, 2
- Glycerolipid metabolism: 3, 6
- Vitamin B6 metabolism: 3, 5
- Taurine and hypotaurine metabolism: 3, 2
- Benzoate degradation: 3, 1
- Tryptophan metabolism: 3, 3
- Pentose and glucuronate interconversions: 2, 6
- Fatty acid degradation: 2, 3
- Novobiocin biosynthesis: 2, 4
- Isoquinoline alkaloid biosynthesis: 2, 2
- Tropane, piperidine and pyridine alkaloid biosynthesis: 2, 2
- D-Alanine metabolism: 2, 5
- Chloroalkane and chloroalkene degradation: 2, 1
- Naphthalene degradation: 2, 1
- Nitrotoluene degradation: 2, 7
- Retinol metabolism: 2, 1
- Inositol phosphate metabolism: 1, 2
- Cyanoamino acid metabolism: 1, 2
- Benzoxazinoid biosynthesis: 1, 3
- Butirosin and neomycin biosynthesis: 1, 1
- Biosynthesis of vancomycin group antibiotics: 1, 2
- Tetracycline biosynthesis: 1, 2
- Aflatoxin biosynthesis: 1, 2
- Fatty acid elongation: 1, 1
- Zeatin biosynthesis: 1, 1
- Biosynthesis of ansamycins: 1, 3
- Aminobenzoate degradation: 1, 1
- Styrene degradation: 1, 1
- Arachidonic acid metabolism: 1, 1
- Dioxin degradation: 1, 0
- Xylene degradation: 1, 0

Biomass reaction BIOMASS_REACTION: glycine + L-tyrosine zwitterion + L-aspartate(1-) + L-lysinium(1+) + L-threonine zwitterion + L-isoleucine zwitterion + L-leucine zwitterion + L-valine zwitterion + L-argininium(1+) + L-asparagine zwitterion + glutamate(1-) + L-glutamine zwitterion + L-proline + L-histidine zwitterion + L-alanine zwitterion + L-serine + L-cysteine zwitterion + L-methionine zwitterion + L-phenylalanine + L-tryptophan zwitterion + AMP + GMP(3-) + CMP + UMP(2-) + dAMP + dGMP(2-) + dCMP(2-) + dTMP + glycogen + ATP => ADP + phosphate + biomass